SRR9275069.asm1 (Gibbons-Lab/2021_microbiome_course_data): Amino acids and related molecules
Organism: an organism or community that the file does not name
18 reactions and 10 genes.
The model file names no subsystems; reactions are grouped by the subsystem or pathway that their identifiers have in BiGG, VMH, KEGG or MetaCyc, so a group may be only a fragment of its pathway.

- Acetyl-CoA + H2O + 2,3,4,5-Tetrahydrodipicolinate <-> N Acetyl L 2 amino 6 oxopimelate + CoA in the cytosol. Tetrahydrodipicolinate acetyltransferase (EC 2.3.1.-, 2.3.1.89), no gene assigned.
- N Acetyl L 2 amino 6 oxopimelate + L-Glutamate -> N6 Acetyl LL 2 6 diaminopimelate + 2-Oxoglutarate in the cytosol. Acetyl L L diaminopimelate aminotransferase, encoded by k141_48_64.
- N6 Acetyl LL 2 6 diaminopimelate + H2O <-> LL-2,6-Diaminoheptanedioate + Acetate in the cytosol. N6 acetyl LL 2 6 diaminoheptanedioate amidohydrolase, no gene assigned.
- (R)-2,3-Dihydroxy-3-methylpentanoate -> R 2 Oxo 3 methylpentanoate + H2O in the cytosol. Dihydroxy acid dehydratase  2 3 dihydroxy 3 methylpentanoate, encoded by k141_22_57.
- H2O + L-Isoleucine + NAD+ <-> R 2 Oxo 3 methylpentanoate + H+ + NADH + Ammonium in the cytosol. Isoleucine dehydrogenase (EC 1.4.1.20, 1.4.1.9), no gene assigned.
- H2O + S 3 Hydroxyisobutyryl CoA C25H38N7O18P3S -> 3-Hydroxy-2-methylpropanoate + CoA + 2 H+ in the cytosol. 3 hydroxyisobutyryl CoA hydrolase (EC 3.1.2.4), no gene assigned.
- L-Glutamine + 5-[(5-phospho-1-deoxyribulos-1-ylamino)methylideneamino]-1-(5-phosphoribosyl)imidazole-4-carboxamide -> 5-Amino-1-(5-Phospho-D-ribosyl)imidazole-4-carboxamide + D-erythro-1-(Imidazol-4-yl)glycerol 3-phosphate + L-Glutamate + H+ in the cytosol. Imidazole glycerol 3 phosphate synthase (EC 2.4.2.-, 4.1.3.-), encoded by k141_25_104 or (k141_25_104 and k141_52_145).
- D-erythro-1-(Imidazol-4-yl)glycerol 3-phosphate -> H2O + 3-(Imidazol-4-yl)-2-oxopropyl phosphate in the cytosol. Imidazoleglycerol phosphate dehydratase (EC 4.2.1.19), encoded by k141_52_147.
- N2-Acetyl-L-ornithine + L-Glutamate <-> N-Acetyl-L-glutamate + L Ornithine in the cytosol. Ornithine transacetylase (EC 2.3.1.35), encoded by k141_31_106.
- Carbamoyl phosphate + L Ornithine <-> L-Citrulline + H+ + Phosphate in the cytosol. Ornithine carbamoyltransferase (EC 2.1.3.3), encoded by k141_31_103.
- L Methionine S oxide + Reduced thioredoxin -> H2O + L-Methionine + Oxidized thioredoxin in the cytosol. L methionine S oxide reductase  trdrd (EC 1.8.4.13, 1.8.4.14), encoded by k141_48_125.
- Hydrogen peroxide + L-Methionine -> H2O + L methionine R oxide in the cytosol. L methionine R oxide  H2O2, encoded by k141_48_125.
- L methionine R oxide + Reduced thioredoxin -> H2O + L-Methionine + Oxidized thioredoxin in the cytosol. L methionine R oxide reductase  trdrd, encoded by k141_48_125.
- H2O + 1-(5-Phosphoribosyl)-AMP -> 1-(5-Phosphoribosyl)-5-[(5-phosphoribosylamino)methylideneamino]imidazole-4-carboxamide in the cytosol. Phosphoribosyl AMP cyclohydrolase (EC 3.5.4.19), encoded by k141_25_103.
- L-Cysteate + H+ -> CO2 + Taurine in the cytosol. Sulfinoalanine decarboxylase (EC 4.1.1.15, 4.1.1.29), no gene assigned.
- Methanethiol + O-Succinyl-L-homoserine -> H+ + L-Methionine + Succinate in the cytosol. O succinylhomoserine lyase  methanethiol (EC 4.2.99.9), encoded by k141_13_45.
- L-Cysteine + H2O -> Hydrogen sulfide + Ammonium + Pyruvate in the cytosol. Tryptophanase  L cysteine (EC 4.4.1.1, 4.4.1.28, 4.4.1.8), encoded by k141_13_45.
- 2-keto-4-methylthiobutyrate + L-Aspartate -> L-Methionine + Oxaloacetate in the cytosol. 2 keto 4 methylthiobutyrate transamination, encoded by k141_48_64.

Genes: k141_48_64, k141_22_57, k141_25_104, k141_52_145, k141_52_147, k141_48_125, k141_31_103, k141_31_106, k141_25_103, k141_13_45